Organism: Saccharomyces cerevisiae S288C
Source: YMDB

Reactions of these enzymes among the pathway's metabolites
1. PA(12:0/14:0) + Hydrogen Ion + Cytidine triphosphate => Pyrophosphate + CDP-DG(12:0/14:0); enzyme: Phosphatidate cytidylyltransferase (CDS1), Phosphatidate cytidylyltransferase, mitochondrial (TAM41)
2. CDP-DG(12:0/14:0) + Glycerol 3-phosphate => PGP(16:0/16:0) + Hydrogen Ion + Cytidine monophosphate; enzyme: CDP-diacylglycerol--glycerol-3-phosphate 3-phosphatidyltransferase (PGS1)
3. PGP(16:0/16:0) + water => phosphate + PG(16:0/16:0); enzyme: Phosphatidylglycerophosphatase GEP4, mitochondrial (GEP4)
4. PG(16:0/16:0) + CDP-DG(16:1(11Z)/20:1(13Z)) => Cytidine monophosphate + Hydrogen Ion + CL(12:0/14:0/16:1(11Z)/20:1(13Z)); enzyme: Cardiolipin synthase (CRD1)
5. CL(12:0/14:0/16:1(11Z)/20:1(13Z)) => 1-MLCL(0:0/16:0/16:0/16:0); enzyme: Cld1p (N1P9W4)
6. 2-MLCL(16:0/16:0/16:0/0:0) => CL(12:0/14:0/16:1(11Z)/20:1(13Z)); enzyme: Taz1p (N1NWI7)

Proteins
Probable 1-acyl-sn-glycerol-3-phosphate acyltransferase (SLC1, YDL052C, P33333); Glycerol-3-phosphate O-acyltransferase 1 (GPT1, YBL011W, P32784); Glycerol-3-phosphate O-acyltransferase 2 (GPT2, YKR067W, P36148); Lysophospholipid acyltransferase (ALE1, YOR175C, Q08548); CDP-diacylglycerol--glycerol-3-phosphate 3-phosphatidyltransferase (PGS1, YCL004W, P25578); Phosphatidate cytidylyltransferase (CDS1, YBR029C, P38221); Cardiolipin synthase (CRD1, YDL142C, Q07560); Lipase 5 (TGL5, YOR081C, Q12043); Lipase 4 (TGL4, YKR089C, P36165); Phosphatidylglycerophosphatase GEP4, mitochondrial (GEP4, YHR100C, P38812); Taz1p (N1NWI7); Cld1p (N1P9W4); Mitochondrial distribution and morphology protein 35 (MDM35, YKL053C-A, O60200); Mitochondrial distribution and morphology protein 10 (MDM10, YAL010C, P18409); Maintenance of mitochondrial morphology protein 1 (MMM1, YLL006W, P41800); Mitochondrial distribution and morphology protein 34 (MDM34, YGL219C, P53083); Phosphatidate cytidylyltransferase, mitochondrial (TAM41, YGR046W, P53230); Protein UPS1, mitochondrial (UPS1, YLR193C, Q05776); Lysophosphatidic acid:oleoyl-CoA acyltransferase 1 (LOA1, YPR139C, Q06508); Mitochondrial distribution and morphology protein 12 (MDM12, YOL009C, Q92328)

Metabolites
Coenzyme A; Glycerol 3-phosphate; Pyrophosphate; LPA(16:0/0:0); Cytidine triphosphate; Palmityl-CoA; Dihydroxyacetone phosphate; Cytidine monophosphate; NADPH; NADP; hexadec-2-enoyl-CoA; palmitoyl-CoA; hydron; water; phosphate; PA(16:0/16:1(9Z)); CL(12:0/14:0/16:1(11Z)/20:1(13Z)); 1-MLCL(0:0/16:0/16:0/16:0); 2-MLCL(16:0/16:0/16:0/0:0); CDP-DG(12:0/14:0); CDP-DG(16:1(11Z)/20:1(13Z)); PA(12:0/14:0); PGP(16:0/16:0); PG(16:0/16:0); Glycerone phosphate

Pathway: Cardiolipin Biosynthesis CL(12:0/14:0/16:1(11Z)/20:1(13Z)) (PW006219)